Unassigned in Escherichia coli MP021017 12
Subsystem of AGORA2 Escherichia coli MP021017 12, a genome-scale metabolic model of Escherichia coli MP021017 12, version 2.01. It holds 5 reactions and 8 genes.

1. Propanoate:CoA ligase (AMP-forming) irreversible
   ATP + H+ + Propionate -> Propinol adenylate + Diphosphate  (cytosol)
   Genes: ECMP02101712_RS03155 or WP_000078239.1

2. Propinol Adenylate:Coa Ligase (AMP-Forming) Ec:6.2.1.17 Ec:6.2.1.1
   Propinol adenylate + CoA <-> AMP + H+ + Propanoyl-CoA  (cytosol)
   Genes: ECMP02101712_RS03155 or WP_000078239.1
   MetaNetX MNXR5630

3. ATP:(R)-Glycerate 3-Phosphotransferase Ec:2.7.1.31
   ATP + D-glycerate -> 3-Phospho-D-glycerate + ADP + H+  (cytosol)
   Genes: (WP_000706344.1 or ECMP02101712_RS20710) or (WP_000789751.1 or ECMP02101712_RS15140 or ECMP02101712_RS11625)
   MetaNetX MNXR2756

4. Isocitrate:NADP+ Oxidoreductase (Decarboxylating) Ec:1.1.1.42
   Isocitrate + NADP+ <-> oxalatosuccinate(3-) + H+ + NADPH  (cytosol)
   Genes: ECMP02101712_RS17670
   KEGG R01899; MetaNetX MNXR105340

5. Oxalosuccinate:NADP+ Oxidoreductase (Decarboxylating) Ec:1.1.1.42
   oxalatosuccinate(3-) + H+ -> 2-Oxoglutarate + CO2  (cytosol)
   Genes: ECMP02101712_RS17670
   KEGG R00268; MetaNetX MNXR105305